SRR9274745.asm1 (Gibbons-Lab/2021_microbiome_course_data): Pentose and glucuronate interconversions
Organism: an organism or community that the file does not name
3 reactions and 2 genes.
The model file names no subsystems; reactions are grouped by the subsystem or pathway that their identifiers have in BiGG, VMH, KEGG or MetaCyc, so a group may be only a fragment of its pathway.

1. Alpha-N-arabinofuranosidase (ABFA)
   Alpha-L-Arabinan (3 subunits) + 2 H2O -> 3 L-Arabinose  (extracellular space)
   Genes: k141_18_70
   MetaNetX MNXR95166

2. Arabinose reductase (ARABR), EC 1.1.1.2, 1.1.1.21
   L-Arabinose + H+ + NADPH -> L Arabinitol + NADP+  (cytosol)
   Genes: k141_39_1
   MetaNetX MNXR95911

3. D-ribulokinase (D-ribulose) (RBK_Dr), EC 2.7.1.16, 2.7.1.47
   ATP + D-Ribulose -> ADP + H+ + D-Ribulose 5-phosphate  (cytosol)
   Rhea 17601, 17602; KEGG R01526; MetaNetX MNXR103432